Pathway: Microbial metabolism in diverse environments - Brucella suis ZW043 (part 1 of 2)
KEGG pathway bsw01120
Organism: Brucella suis ZW043 (Prokaryotes > Bacteria > Alphaproteobacteria > Brucella)
Genes are placed on KEGG's reference pathway by orthology. The organism may not use every step.
Class: Pathway map

[Pentose phosphate pathway (Pentose phosphate cycle) (module M00004, complete in this genome)]
1) beta-D-Glucose 6-phosphate <=> D-Glucono-1,5-lactone 6-phosphate. beta-D-Glucose 6-phosphate + NADP+ <=> D-Glucono-1,5-lactone 6-phosphate + NADPH + H+ (R02736, EC 1.1.1.363, 1.1.1.49). Catalysed by glucose-6-phosphate 1-dehydrogenase: IY71_14895. Alternatively: beta-D-Glucose 6-phosphate + NAD+ <=> D-Glucono-1,5-lactone 6-phosphate + NADH + H+ (R10907, EC 1.1.1.363). Catalysed by glucose-6-phosphate 1-dehydrogenase: IY71_14895.
2) D-Glucono-1,5-lactone 6-phosphate <=> 6-Phospho-D-gluconate. D-Glucono-1,5-lactone 6-phosphate + H2O <=> 6-Phospho-D-gluconate (R02035, EC 3.1.1.31). Catalysed by 6-phosphogluconolactonase: IY71_14900.
3) 6-Phospho-D-gluconate <=> D-Ribulose 5-phosphate. 6-Phospho-D-gluconate + NADP+ <=> D-Ribulose 5-phosphate + CO2 + NADPH + H+ (R01528, EC 1.1.1.44). Catalysed by 6-phosphogluconate dehydrogenase: IY71_11645. Alternatively: 6-Phospho-D-gluconate + NAD+ <=> D-Ribulose 5-phosphate + CO2 + NADH + H+ (R10221, EC 1.1.1.343). Catalysed by 6-phosphogluconate dehydrogenase: IY71_11645.
4) D-Ribulose 5-phosphate <=> D-Xylulose 5-phosphate (R01529, EC 5.1.3.1). Catalysed by ribulose-phosphate 3-epimerase: IY71_04240.
5) From the product of step 3: D-Ribulose 5-phosphate <=> D-Ribose 5-phosphate. D-Ribose 5-phosphate <=> D-Ribulose 5-phosphate (R01056, EC 5.3.1.6). Catalysed by ribose 5-phosphate isomerase A: IY71_05015.
6) D-Ribose 5-phosphate + D-Xylulose 5-phosphate <=> Sedoheptulose 7-phosphate + D-Glyceraldehyde 3-phosphate. Sedoheptulose 7-phosphate + D-Glyceraldehyde 3-phosphate <=> D-Ribose 5-phosphate + D-Xylulose 5-phosphate (R01641, EC 2.2.1.1). Catalysed by transketolase: IY71_08505.
7) Sedoheptulose 7-phosphate + D-Glyceraldehyde 3-phosphate <=> D-Erythrose 4-phosphate + D-Fructose 6-phosphate (R08575, EC 2.2.1.2). Catalysed by transaldolase: IY71_08845.
8) D-Erythrose 4-phosphate + D-Xylulose 5-phosphate <=> D-Fructose 6-phosphate + D-Glyceraldehyde 3-phosphate. D-Fructose 6-phosphate + D-Glyceraldehyde 3-phosphate <=> D-Erythrose 4-phosphate + D-Xylulose 5-phosphate (R01067, EC 2.2.1.1). Catalysed by transketolase: IY71_08505.
9) D-Fructose 6-phosphate <=> alpha-D-Glucose 6-phosphate. alpha-D-Glucose 6-phosphate <=> D-Fructose 6-phosphate (R13199, EC 5.3.1.9). Catalysed by glucose-6-phosphate isomerase: IY71_01535.
10) alpha-D-Glucose 6-phosphate <=> beta-D-Glucose 6-phosphate (R02739, EC 5.3.1.9). Catalysed by glucose-6-phosphate isomerase: IY71_01535.

[Assimilatory sulfate reduction, sulfate => H2S (module M00176, complete in this genome)]
1) Sulfate <=> Adenylyl sulfate. ATP + Sulfate <=> Diphosphate + Adenylyl sulfate (R00529, EC 2.7.7.4). Catalysed by bifunctional enzyme CysN/CysC: IY71_01080; sulfate adenylyltransferase subunit 2: IY71_01075.
2) Adenylyl sulfate <=> 3'-Phosphoadenylyl sulfate. ATP + Adenylyl sulfate <=> ADP + 3'-Phosphoadenylyl sulfate (R00509, EC 2.7.1.25). Catalysed by bifunctional enzyme CysN/CysC: IY71_01080.
3) 3'-Phosphoadenylyl sulfate <=> Sulfite. Thioredoxin + 3'-Phosphoadenylyl sulfate <=> Thioredoxin disulfide + Sulfite + Adenosine 3',5'-bisphosphate (R02021, EC 1.8.4.8). Catalysed by phosphoadenosine phosphosulfate reductase: IY71_01030.
4) Sulfite <=> Hydrogen sulfide. Hydrogen sulfide + 3 NADP+ + 3 H2O <=> Sulfite + 3 NADPH + 3 H+ (R00858, EC 1.8.1.2). Catalysed by sulfite reductase (NADPH) flavoprotein alpha-component: IY71_12240; sulfite reductase (NADPH) hemoprotein beta-component: IY71_01025.

[CAM (Crassulacean acid metabolism), light (module M00169, complete in this genome)]
1) (S)-Malate <=> Pyruvate + CO2. (S)-Malate + NADP+ <=> Pyruvate + CO2 + NADPH + H+ (R00216, EC 1.1.1.40). Catalysed by malate dehydrogenase (oxaloacetate-decarboxylating)(NADP+): IY71_00860, IY71_00865, IY71_05055.
2) Pyruvate <=> Phosphoenolpyruvate. ATP + Pyruvate + Orthophosphate <=> AMP + Phosphoenolpyruvate + Diphosphate (R00206, EC 2.7.9.1). Catalysed by pyruvate, orthophosphate dikinase: IY71_02540.

[Reductive pentose phosphate cycle (Calvin cycle) (module M00165, partly present)]
1) CO2 + D-Ribulose 1,5-bisphosphate <=> 3-Phospho-D-glycerate. Reaction R00024. No gene is listed for this step.
2) 3-Phospho-D-glycerate <=> 3-Phospho-D-glyceroyl phosphate. ATP + 3-Phospho-D-glycerate <=> ADP + 3-Phospho-D-glyceroyl phosphate (R01512, EC 2.7.2.3). Catalysed by phosphoglycerate kinase: pgk (IY71_08515).
3) 3-Phospho-D-glyceroyl phosphate <=> D-Glyceraldehyde 3-phosphate. D-Glyceraldehyde 3-phosphate + Orthophosphate + NAD+ <=> 3-Phospho-D-glyceroyl phosphate + NADH + H+ (R01061, EC 1.2.1.12). Catalysed by glyceraldehyde 3-phosphate dehydrogenase (phosphorylating): gapA (IY71_08510).
4) D-Glyceraldehyde 3-phosphate <=> Glycerone phosphate (R01015, EC 5.3.1.1). Catalysed by triosephosphate isomerase (TIM): IY71_05655.
5) D-Glyceraldehyde 3-phosphate + Glycerone phosphate <=> D-Fructose 1,6-bisphosphate. D-Fructose 1,6-bisphosphate <=> Glycerone phosphate + D-Glyceraldehyde 3-phosphate (R01068, EC 4.1.2.13). Catalysed by fructose-bisphosphate aldolase, class II: IY71_15350.
6) D-Fructose 1,6-bisphosphate <=> D-Fructose 6-phosphate. D-Fructose 1,6-bisphosphate + H2O <=> D-Fructose 6-phosphate + Orthophosphate (R00762, EC 3.1.3.11). Catalysed by fructose-1,6-bisphosphatase I: IY71_15355; fructose-1,6-bisphosphatase II / sedoheptulose-1,7-bisphosphatase: glpX (IY71_06305).
7) D-Fructose 6-phosphate + D-Glyceraldehyde 3-phosphate <=> D-Erythrose 4-phosphate + D-Xylulose 5-phosphate. Reaction R01067 (IY71_08505), as in step 8 of module M00004.
8) D-Erythrose 4-phosphate + Glycerone phosphate <=> Sedoheptulose 1,7-bisphosphate. Sedoheptulose 1,7-bisphosphate <=> Glycerone phosphate + D-Erythrose 4-phosphate (R01829, EC 4.1.2.13). Catalysed by fructose-bisphosphate aldolase, class II: IY71_15350.
9) From the product of step 7: D-Erythrose 4-phosphate + D-Fructose 6-phosphate <=> Sedoheptulose 7-phosphate + D-Glyceraldehyde 3-phosphate. Reaction R08575 (IY71_08845), as in step 7 of module M00004.
10) From the product of step 8: Sedoheptulose 1,7-bisphosphate <=> Sedoheptulose 7-phosphate. Sedoheptulose 1,7-bisphosphate + H2O <=> Sedoheptulose 7-phosphate + Orthophosphate (R01845, EC 3.1.3.11, 3.1.3.37). Catalysed by fructose-1,6-bisphosphatase II / sedoheptulose-1,7-bisphosphatase: glpX.
11) Sedoheptulose 7-phosphate + D-Glyceraldehyde 3-phosphate <=> D-Ribose 5-phosphate + D-Xylulose 5-phosphate. Reaction R01641 (IY71_08505), as in step 6 of module M00004.
12) D-Ribose 5-phosphate <=> D-Ribulose 5-phosphate. Reaction R01056 (IY71_05015), as in step 5 of module M00004.
13) From the product of step 11: D-Xylulose 5-phosphate <=> D-Ribulose 5-phosphate. Reaction R01529 (IY71_04240), as in step 4 of module M00004.
14) D-Ribulose 5-phosphate <=> D-Ribulose 1,5-bisphosphate. Reaction R01523. No gene is listed for this step.

[Reductive citrate cycle (Arnon-Buchanan cycle) (module M00173, partly present)]
1) Acetyl-CoA <=> Pyruvate. Reaction R01196 or R10866. No gene is listed for this step.
2) Pyruvate <=> Phosphoenolpyruvate. Reaction R00206 (IY71_02540), as in step 2 of module M00169.
3) Phosphoenolpyruvate <=> Oxaloacetate. Reaction R00345. No gene is listed for this step.
  Alternative to steps 2-3: Pyruvate <=> Oxaloacetate. ATP + Pyruvate + HCO3- <=> ADP + Orthophosphate + Oxaloacetate (R00344, EC 6.4.1.1). Catalysed by pyruvate carboxylase: IY71_08740.
4) Oxaloacetate <=> (S)-Malate. (S)-Malate + NAD+ <=> Oxaloacetate + NADH + H+ (R00342, EC 1.1.1.37). Catalysed by malate dehydrogenase: IY71_09455.
5) (S)-Malate <=> Fumarate. (S)-Malate <=> Fumarate + H2O (R01082, EC 4.2.1.2). Catalysed by fumarate hydratase, class I: IY71_04765; fumarate hydratase, class II: fumC (IY71_10060), fumC (IY71_12040).
6) Fumarate <=> Succinate. Quinone + Succinate <=> Hydroquinone + Fumarate (R02164, EC 1.3.5.1). Catalysed by succinate dehydrogenase flavoprotein subunit: IY71_09330; succinate dehydrogenase iron-sulfur subunit: IY71_09325; succinate dehydrogenase cytochrome b subunit: IY71_09340; succinate dehydrogenase membrane anchor subunit: IY71_09335.
7) Succinate <=> Succinyl-CoA. ATP + Succinate + CoA <=> ADP + Orthophosphate + Succinyl-CoA (R00405, EC 6.2.1.5). Catalysed by succinyl-CoA synthetase alpha subunit: IY71_09445; succinyl-CoA synthetase beta subunit: sucC (IY71_09450).
8) Succinyl-CoA <=> 2-Oxoglutarate. Reaction R01197. No gene is listed for this step.
9) 2-Oxoglutarate <=> Isocitrate. Isocitrate + NADP+ <=> 2-Oxoglutarate + CO2 + NADPH + H+ (R00267, EC 1.1.1.42). Catalysed by isocitrate dehydrogenase: IY71_05945.
10) Isocitrate <=> cis-Aconitate. Isocitrate <=> cis-Aconitate + H2O (R01900, EC 4.2.1.3). Catalysed by aconitate hydratase: IY71_00330.
11) cis-Aconitate <=> Citrate. Citrate <=> cis-Aconitate + H2O (R01325, EC 4.2.1.3). Catalysed by aconitate hydratase: IY71_00330.
12) Citrate <=> (3S)-Citryl-CoA. Reaction R01322. No gene is listed for this step.
13) (3S)-Citryl-CoA <=> Oxaloacetate + Acetyl-CoA. Reaction R00354. No gene is listed for this step.

[Denitrification, nitrate => nitrogen (module M00529, partly present)]
1) Nitrate <=> Nitrite. Reaction R00798. No gene is listed for this step.
2) Nitrite <=> Nitric oxide. Nitric oxide + H2O + Ferricytochrome c <=> Nitrite + Ferrocytochrome c + H+ (R00783, EC 1.7.2.1). Catalysed by nitrite reductase (NO-forming): IY71_12365. Alternatively: Nitric oxide + H2O + Oxidized azurin <=> Nitrite + Reduced azurin + H+ (R00785, EC 1.7.2.1). Catalysed by nitrite reductase (NO-forming): IY71_12365.
3) Nitric oxide <=> Nitrous oxide. 2 Nitric oxide + 2 Ferrocytochrome c + 2 H+ <=> Nitrous oxide + 2 Ferricytochrome c + H2O (R00294, EC 1.7.2.5). Catalysed by nitric oxide reductase subunit C: IY71_12310; nitric oxide reductase subunit B: IY71_12315.
4) Nitrous oxide <=> Nitrogen. Nitrogen + 2 Ferricytochrome c + H2O <=> Nitrous oxide + 2 Ferrocytochrome c + 2 H+ (R02804, EC 1.7.2.4). Catalysed by nitrous-oxide reductase: IY71_12435.

[Semi-phosphorylative Entner-Doudoroff pathway, gluconate => glycerate-3P (module M00308, partly present)]
1) D-Gluconic acid <=> 2-Dehydro-3-deoxy-D-gluconate. Reaction R01538. No gene is listed for this step.
2) 2-Dehydro-3-deoxy-D-gluconate <=> 2-Dehydro-3-deoxy-6-phospho-D-gluconate. ATP + 2-Dehydro-3-deoxy-D-gluconate <=> ADP + 2-Dehydro-3-deoxy-6-phospho-D-gluconate (R01541, EC 2.7.1.45). Catalysed by 2-dehydro-3-deoxygluconokinase: IY71_04280.
3) 2-Dehydro-3-deoxy-6-phospho-D-gluconate <=> D-Glyceraldehyde 3-phosphate + Pyruvate (R05605, EC 4.1.2.14). Catalysed by 2-dehydro-3-deoxyphosphogluconate aldolase / (4S)-4-hydroxy-2-oxoglutarate aldolase: IY71_11525.
4) D-Glyceraldehyde 3-phosphate <=> 3-Phospho-D-glyceroyl phosphate. Reaction R01061 (gapA), as in step 3 of module M00165.
5) 3-Phospho-D-glyceroyl phosphate <=> 3-Phospho-D-glycerate. Reaction R01512 (pgk), as in step 2 of module M00165.

[Further reactions]
  Acetyl-CoA <=> Malonyl-CoA. ATP + Acetyl-CoA + HCO3- <=> ADP + Orthophosphate + Malonyl-CoA (R00742, EC 6.4.1.2). Catalysed by acetyl-CoA carboxylase, biotin carboxylase subunit: IY71_04520, IY71_12550; acetyl-CoA carboxylase carboxyl transferase subunit alpha: IY71_10270; acetyl-CoA carboxylase carboxyl transferase subunit beta: IY71_10630; acetyl-CoA carboxylase biotin carboxyl carrier protein: IY71_04525, IY71_12545.
  3-Hydroxypropionyl-CoA <=> Propenoyl-CoA. 3-Hydroxypropionyl-CoA <=> Propenoyl-CoA + H2O (R03045, EC 4.2.1.17). Catalysed by enoyl-CoA hydratase: IY71_07820, IY71_10200, IY71_11005, IY71_12180, IY71_16410; 3-hydroxyacyl-CoA dehydrogenase / enoyl-CoA hydratase / 3-hydroxybutyryl-CoA epimerase: IY71_14975.
  Propanoyl-CoA <=> (S)-Methylmalonyl-CoA. ATP + Propanoyl-CoA + HCO3- <=> ADP + Orthophosphate + (S)-Methylmalonyl-CoA (R01859, EC 6.4.1.3). Catalysed by propionyl-CoA carboxylase alpha subunit: IY71_05895.
  (S)-Methylmalonyl-CoA <=> (R)-Methylmalonyl-CoA. (R)-Methylmalonyl-CoA <=> (S)-Methylmalonyl-CoA (R02765, EC 5.1.99.1). Catalysed by methylmalonyl-CoA/ethylmalonyl-CoA epimerase: IY71_04100.
  (R)-Methylmalonyl-CoA <=> Succinyl-CoA (R00833, EC 5.4.99.2). Catalysed by methylmalonyl-CoA mutase: IY71_05900.
  Crotonoyl-CoA <=> (S)-3-Hydroxybutanoyl-CoA. (S)-3-Hydroxybutanoyl-CoA <=> Crotonoyl-CoA + H2O (R03026, EC 4.2.1.17). Catalysed by enoyl-CoA hydratase: IY71_07820, IY71_10200, IY71_11005, IY71_12180, IY71_16410; 3-hydroxyacyl-CoA dehydrogenase / enoyl-CoA hydratase / 3-hydroxybutyryl-CoA epimerase: IY71_14975.
  (S)-3-Hydroxybutanoyl-CoA <=> Acetoacetyl-CoA. (S)-3-Hydroxybutanoyl-CoA + NAD+ <=> Acetoacetyl-CoA + NADH + H+ (R01975, EC 1.1.1.35). Catalysed by 3-hydroxyacyl-CoA dehydrogenase / enoyl-CoA hydratase / 3-hydroxybutyryl-CoA epimerase: IY71_14975.
  Acetoacetyl-CoA <=> Acetyl-CoA. 2 Acetyl-CoA <=> CoA + Acetoacetyl-CoA (R00238, EC 2.3.1.9). Catalysed by acetyl-CoA C-acetyltransferase: IY71_08690, IY71_13325, IY71_14980.
  Catechol <=> 2-Hydroxymuconate semialdehyde. Catechol + Oxygen <=> 2-Hydroxymuconate semialdehyde (R00816, EC 1.13.11.2). Catalysed by catechol 2,3-dioxygenase: IY71_04230.
  4-Methylcatechol <=> 2-Hydroxy-5-methyl-cis,cis-muconic semialdehyde. 4-Methylcatechol + Oxygen <=> 2-Hydroxy-5-methyl-cis,cis-muconic semialdehyde (R05295, EC 1.13.11.2). Catalysed by catechol 2,3-dioxygenase: IY71_04230.
  (2S)-Ethylmalonyl-CoA <=> (2R)-Ethylmalonyl-CoA (R09979, EC 5.1.99.1). Catalysed by methylmalonyl-CoA/ethylmalonyl-CoA epimerase: IY71_04100.
  Oxaloacetate + Acetyl-CoA <=> Citrate. Citrate + CoA <=> Acetyl-CoA + H2O + Oxaloacetate (R00351, EC 2.3.3.1). Catalysed by citrate synthase: gltA (IY71_05700).
  Isocitrate <=> Oxalosuccinate. Isocitrate + NADP+ <=> Oxalosuccinate + NADPH + H+ (R01899, EC 1.1.1.42). Catalysed by isocitrate dehydrogenase: IY71_05945.
  Oxalosuccinate <=> 2-Oxoglutarate. Oxalosuccinate <=> 2-Oxoglutarate + CO2 (R00268, EC 1.1.1.42). Catalysed by isocitrate dehydrogenase: IY71_05945.
  2-Oxoglutarate <=> L-Glutamate. L-Glutamate + NADP+ + H2O <=> 2-Oxoglutarate + Ammonia + NADPH + H+ (R00248, EC 1.4.1.13, 1.4.1.4). Catalysed by glutamate dehydrogenase (NADP+): IY71_01245; glutamate synthase (NADPH) large chain: IY71_11370; glutamate synthase (NADPH) small chain: gltD (IY71_11375).
  5-Oxopentanoate <=> Glutarate. 5-Oxopentanoate + NAD+ + H2O <=> Glutarate + NADH + H+ (R02401, EC 1.2.1.20). Catalysed by succinate-semialdehyde dehydrogenase / glutarate-semialdehyde dehydrogenase: IY71_07765, gabD (IY71_08100), IY71_13065, IY71_16355.
  (S)-2-Hydroxyglutarate <=> 2-Oxoglutarate. (S)-2-Hydroxyglutarate + Quinone <=> 2-Oxoglutarate + Hydroquinone (R12217, EC 1.1.5.13). Catalysed by (S)-2-hydroxyglutarate dehydrogenase: IY71_16020.
  Glutarate <=> Glutaryl-CoA. Glutarate + Succinyl-CoA <=> Glutaryl-CoA + Succinate (R13035, EC 2.8.3.-). Catalysed by glutaryl-CoA transferase: IY71_05405, IY71_05410, IY71_12190.
  Glutaryl-CoA <=> Crotonoyl-CoA. Glutaryl-CoA + Electron-transferring flavoprotein <=> Crotonoyl-CoA + Reduced electron-transferring flavoprotein + CO2 (R02488, EC 1.3.8.6). Catalysed by glutaryl-CoA dehydrogenase: IY71_05415.
  D-Lysine <=> 6-Amino-2-oxohexanoate (R13034). Catalysed by D-lysine oxidase: IY71_00465, IY71_14205.
  Delta1-Piperideine-2-carboxylate <=> L-Pipecolate. L-Pipecolate + NADP+ <=> Delta1-Piperideine-2-carboxylate + NADPH + H+ (R02203, EC 1.5.1.21). Catalysed by delta1-piperideine-2-carboxylate reductase: IY71_12275.
  L-Pipecolate <=> (S)-2,3,4,5-Tetrahydropyridine-2-carboxylate. (S)-2,3,4,5-Tetrahydropyridine-2-carboxylate <=> L-Pipecolate (R08414). Catalysed by L-pipecolate oxidase: IY71_15510.
  L-2-Aminoadipate 6-semialdehyde <=> L-2-Aminoadipate (R13037). Catalysed by L-aminoadipate-semialdehyde dehydrogenase: IY71_15525.
  2-Oxoadipate <=> (R)-2-Hydroxyglutarate. 2-Oxoadipate + Oxygen <=> (R)-2-Hydroxyglutarate + CO2 (R13011, EC 1.13.11.93). Catalysed by 2-oxoadipate dioxygenase/decarboxylase: IY71_15520.
  Glycine <=> L-Serine. 5,10-Methylenetetrahydrofolate + Glycine + H2O <=> Tetrahydrofolate + L-Serine (R00945, EC 2.1.2.1). Catalysed by glycine hydroxymethyltransferase: glyA (IY71_03830).
  Hydroxypyruvate <=> D-Glycerate. D-Glycerate + NAD+ <=> Hydroxypyruvate + NADH + H+ (R01388, EC 1.1.1.26, 1.1.1.81). Catalysed by glyoxylate reductase: IY71_10970; glyoxylate/hydroxypyruvate reductase: IY71_11040.
  D-Glycerate <=> 2-Phospho-D-glycerate. D-Glycerate + ATP <=> 2-Phospho-D-glycerate + ADP (R08572, EC 2.7.1.165). Catalysed by glycerate 2-kinase: IY71_01865.
  2-Phospho-D-glycerate <=> Phosphoenolpyruvate. 2-Phospho-D-glycerate <=> Phosphoenolpyruvate + H2O (R00658, EC 4.2.1.11). Catalysed by enolase 1/2/3: eno (IY71_05630).
  trans-Cinnamate <=> cis-3-(3-Carboxyethenyl)-3,5-cyclohexadiene-1,2-diol. trans-Cinnamate + Oxygen + NADH + H+ <=> cis-3-(3-Carboxyethenyl)-3,5-cyclohexadiene-1,2-diol + NAD+ (R06783, EC 1.14.12.19). Catalysed by 3-phenylpropionate/trans-cinnamate dioxygenase ferredoxin reductase component: IY71_14665.
  5-Carboxy-2-pentenoyl-CoA <=> (3S)-3-Hydroxyadipyl-CoA. 5-Carboxy-2-pentenoyl-CoA + H2O <=> (3S)-3-Hydroxyadipyl-CoA (R06942, EC 4.2.1.17). Catalysed by enoyl-CoA hydratase: IY71_07820, IY71_10200, IY71_11005, IY71_12180, IY71_16410; 3-hydroxyacyl-CoA dehydrogenase / enoyl-CoA hydratase / 3-hydroxybutyryl-CoA epimerase: IY71_14975.
  (3S)-3-Hydroxyadipyl-CoA <=> 3-Oxoadipyl-CoA. (3S)-3-Hydroxyadipyl-CoA + NAD+ <=> 3-Oxoadipyl-CoA + NADH + H+ (R06941, EC 1.1.1.157, 1.1.1.35). Catalysed by 3-hydroxybutyryl-CoA dehydrogenase: IY71_07815, IY71_09655, IY71_10205, IY71_12185, IY71_16405; 3-hydroxyacyl-CoA dehydrogenase / enoyl-CoA hydratase / 3-hydroxybutyryl-CoA epimerase: IY71_14975.
  3-Oxoadipyl-CoA <=> Succinyl-CoA. Succinyl-CoA + Acetyl-CoA <=> CoA + 3-Oxoadipyl-CoA (R00829, EC 2.3.1.174). Catalysed by 3-oxoadipyl-CoA thiolase: IY71_00435, IY71_14235.
  Acetate <=> Acetyl phosphate. ATP + Acetate <=> ADP + Acetyl phosphate (R00315, EC 2.7.2.1). Catalysed by acetate kinase: IY71_13000.
  Acetate <=> Acetyl-CoA. ATP + Acetate + CoA <=> AMP + Diphosphate + Acetyl-CoA (R00235, EC 6.2.1.1). Catalysed by acetyl-CoA synthetase: IY71_08875, IY71_13335.
  10-Formyltetrahydrofolate <=> 5,10-Methenyltetrahydrofolate. 5,10-Methenyltetrahydrofolate + H2O <=> 10-Formyltetrahydrofolate + H+ (R01655, EC 3.5.4.9). Catalysed by methylenetetrahydrofolate dehydrogenase (NADP+) / methenyltetrahydrofolate cyclohydrolase: IY71_14910.
  5,10-Methenyltetrahydrofolate <=> 5,10-Methylenetetrahydrofolate. 5,10-Methylenetetrahydrofolate + NADP+ <=> 5,10-Methenyltetrahydrofolate + NADPH (R01220, EC 1.5.1.5). Catalysed by methylenetetrahydrofolate dehydrogenase (NADP+) / methenyltetrahydrofolate cyclohydrolase: IY71_14910.
  5,10-Methylenetetrahydrofolate <=> 5-Methyltetrahydrofolate. 5-Methyltetrahydrofolate + NAD+ <=> 5,10-Methylenetetrahydrofolate + NADH + H+ (R07168, EC 1.5.1.54). Catalysed by methylenetetrahydrofolate reductase (NADH): IY71_07135.
  (2R)-3-Sulfolactate <=> 3-Sulfopyruvate. (2R)-3-Sulfolactate + NAD+ <=> 3-Sulfopyruvate + NADH + H+ (R07136, EC 1.1.1.37). Catalysed by malate dehydrogenase: IY71_09455.
  L-Aspartate <=> 4-Phospho-L-aspartate. ATP + L-Aspartate <=> ADP + 4-Phospho-L-aspartate (R00480, EC 2.7.2.4). Catalysed by aspartate kinase: IY71_09185.
  4-Phospho-L-aspartate <=> L-Aspartate 4-semialdehyde. L-Aspartate 4-semialdehyde + Orthophosphate + NADP+ <=> 4-Phospho-L-aspartate + NADPH + H+ (R02291, EC 1.2.1.11). Catalysed by aspartate-semialdehyde dehydrogenase: IY71_15420.
  2-Hydroxy-5-carboxymethylmuconate semialdehyde <=> 5-Carboxymethyl-2-hydroxymuconate. 2-Hydroxy-5-carboxymethylmuconate semialdehyde + NAD+ + H2O <=> 5-Carboxymethyl-2-hydroxymuconate + NADH + H+ (R04418, EC 1.2.1.60). Catalysed by 5-carboxymethyl-2-hydroxymuconic-semialdehyde dehydrogenase: IY71_16820.
  5-Carboxymethyl-2-hydroxymuconate <=> 5-Carboxy-2-oxohept-3-enedioate (R04379, EC 5.3.3.10). Catalysed by 5-carboxymethyl-2-hydroxymuconate isomerase: IY71_16825.
  D-Galacturonate <=> D-Tagaturonate (R01983, EC 5.3.1.12). Catalysed by glucuronate isomerase: IY71_15075.
  3-Oxopropanoate <=> Acetyl-CoA. 3-Oxopropanoate + CoA + NAD+ <=> Acetyl-CoA + CO2 + NADH + H+ (R00705, EC 1.2.1.18, 1.2.1.27). Catalysed by malonate-semialdehyde dehydrogenase (acetylating) / methylmalonate-semialdehyde dehydrogenase: IY71_08980.
  3-Oxopropanoate <=> Acetyl-CoA. 3-Oxopropanoate + CoA + NADP+ <=> Acetyl-CoA + CO2 + NADPH + H+ (R00706, EC 1.2.1.18). Catalysed by malonate-semialdehyde dehydrogenase (acetylating) / methylmalonate-semialdehyde dehydrogenase: IY71_08980.
  Oxaloacetate <=> Phosphoenolpyruvate. ATP + Oxaloacetate <=> ADP + Phosphoenolpyruvate + CO2 (R00341, EC 4.1.1.49). Catalysed by phosphoenolpyruvate carboxykinase (ATP): IY71_10560.
  2-Oxo-2,3-dihydrofuran-5-acetate <=> 3-Oxoadipate. 2-Oxo-2,3-dihydrofuran-5-acetate + H2O <=> 3-Oxoadipate (R02991, EC 3.1.1.24). Catalysed by 3-oxoadipate enol-lactonase: IY71_00400, IY71_14270.
  3-(Methylthio)propanoyl-CoA <=> 3-(Methylthio)acryloyl-CoA. 3-(Methylthio)propanoyl-CoA + Acceptor <=> 3-(Methylthio)acryloyl-CoA + Reduced acceptor (R11130, EC 1.3.99.41). Catalysed by 3-(methylsulfanyl)propanoyl-CoA dehydrogenase: IY71_02120, IY71_14985.
  Thiosulfate <=> Tetrathionate. 2 Thiosulfate + 2 Ferricytochrome c <=> Tetrathionate + 2 Ferrocytochrome c (R00029, EC 1.8.2.2). Catalysed by thiosulfate dehydrogenase: IY71_12825.
  Acetaldehyde <=> Acetate. Acetaldehyde + NAD+ + H2O <=> Acetate + NADH + H+ (R00710, EC 1.2.1.3). Catalysed by aldehyde dehydrogenase (NAD+): IY71_14405, IY71_16070.
  Acetaldehyde <=> Acetate. Acetaldehyde + NADP+ + H2O <=> Acetate + NADPH + H+ (R00711, EC 1.2.1.-). Catalysed by aldehyde dehydrogenase: IY71_01125.
  Glycolate <=> Glyoxylate. Glycolate + NADP+ <=> Glyoxylate + NADPH + H+ (R00465, EC 1.1.1.79). Catalysed by glyoxylate/hydroxypyruvate reductase: IY71_11040.
  Glycolate <=> Glyoxylate. Glycolate + Oxygen <=> Glyoxylate + Hydrogen peroxide (R00475, EC 1.1.3.15). Catalysed by glycolate dehydrogenase FAD-linked subunit: IY71_09990, IY71_11970; glycolate dehydrogenase FAD-binding subunit: IY71_09995, IY71_11975; glycolate dehydrogenase iron-sulfur subunit: IY71_10000, IY71_11980.
  Glycolate <=> Glyoxylate. Glycolate + Acceptor <=> Glyoxylate + Reduced acceptor (R00476, EC 1.1.99.14). Catalysed by glycolate dehydrogenase FAD-linked subunit: IY71_09990, IY71_11970; glycolate dehydrogenase FAD-binding subunit: IY71_09995, IY71_11975; glycolate dehydrogenase iron-sulfur subunit: IY71_10000, IY71_11980.
  Glycolate <=> Glyoxylate. Glycolate + NAD+ <=> Glyoxylate + NADH + H+ (R00717, EC 1.1.1.26). Catalysed by glyoxylate reductase: IY71_10970.
  Succinate <=> Succinyl-CoA. Succinyl-CoA + Acetate <=> Acetyl-CoA + Succinate (R10343, EC 2.8.3.18). Catalysed by succinyl-CoA:acetate CoA-transferase: IY71_05255.
  (S)-Malate <=> Glyoxylate. (S)-Malate + CoA <=> Acetyl-CoA + H2O + Glyoxylate (R00472, EC 2.3.3.9). Catalysed by malate synthase: IY71_08135.
  Pyruvate <=> Phosphoenolpyruvate. ATP + Pyruvate <=> ADP + Phosphoenolpyruvate (R00200, EC 2.7.1.40). Catalysed by pyruvate kinase: IY71_08605.
  Pyruvate <=> Acetyl-CoA. Pyruvate + CoA + NAD+ <=> Acetyl-CoA + CO2 + NADH + H+ (R00209, EC 1.2.1.104). Catalysed by pyruvate dehydrogenase E1 component subunit alpha: IY71_05615; pyruvate dehydrogenase E1 component subunit beta: IY71_05610; dihydrolipoyl dehydrogenase: IY71_05600, IY71_09415, IY71_13685; pyruvate dehydrogenase E2 component (dihydrolipoyllysine-residue acetyltransferase): IY71_05605, IY71_11285.
